AGORA 1.03 Bacteroides sp. 3_1_33FAA: genome-scale metabolic model of Bacteroides sp. 3_1_33FAA
AGORA reconstructs the metabolism of human gut microbes semi-automatically (Magnusdottir et al. 2017, PMID 27893703).

The model has 1152 reactions, 1033 metabolites and 781 genes. Metabolites by compartment: cytosol 930, extracellular space 103.

Subsystems (reactions, genes):
- Fatty acid synthesis: 117, 19
- Exchange/demand reaction: 116, 106
- Transport, extracellular: 102, 63
- Glycerophospholipid metabolism: 95, 16
- Nucleotide interconversion: 67, 36
- Cell wall biosynthesis: 40, 17
- Vitamin B12 metabolism: 31, 16
- Folate metabolism: 30, 22
- Glycolysis/gluconeogenesis: 25, 30
- Pyrimidine synthesis: 25, 17
- Valine, leucine, and isoleucine metabolism: 24, 13
- Glycine, serine, alanine, and threonine metabolism: 21, 24
- Arginine and proline metabolism: 20, 21
- Pentose phosphate pathway: 19, 21
- Aminosugar metabolism: 18, 34
- Citric acid cycle: 18, 17
- Peptide metabolism: 18, 6
- Biotin metabolism: 17, 10
- Starch and sucrose metabolism: 16, 19
- NAD metabolism: 16, 12
- Pentose and glucuronate interconversions: 15, 18
- Vitamin B6 metabolism: 14, 8
- Pyruvate metabolism: 14, 14
- Methionine and cysteine metabolism: 14, 13
- Histidine metabolism: 14, 13
- Vitamin B2 metabolism: 13, 13
- Purine catabolism: 12, 8
- Purine synthesis: 12, 12
- Fructose and mannose metabolism: 12, 16
- Lipopolysaccharide biosynthesis: 11, 11
- Phenylalanine metabolism: 11, 10
- CoA synthesis: 10, 9
- Alanine and aspartate metabolism: 10, 19
- Reactions with no subsystem: 10, 24
- Terpenoid backbone biosynthesis: 10, 10
- Pyrimidine catabolism: 10, 9
- Glutamate metabolism: 10, 12
- Ubiquinone and other terpenoid-quinone biosynthesis: 9, 7
- Tryptophan metabolism: 9, 8
- Lysine metabolism: 8, 7
- Thiamine metabolism: 8, 11
- Glyoxylate and dicarboxylate metabolism: 8, 7
- Urea cycle: 6, 5
- Plant polysaccharide degradation: 6, 6
- Propanoate metabolism: 5, 7
- Heme synthesis: 4, 0
- Bile acid metabolism: 4, 1
- Tyrosine metabolism: 4, 2
- Inositol phosphate metabolism: 4, 2
- Unassigned: 4, 5
- Fatty acid oxidation: 3, 8
- Butanoate metabolism: 3, 5
- Others: 3, 2
- Galactose metabolism: 3, 31
- Miscellaneous: 2, 1
- Cholesterol metabolism: 2, 2
- Nucleotide sugar metabolism: 2, 5
- tRNA Charging: 2, 1
- Sulfur metabolism: 2, 3
- ROS detoxification: 2, 4
- Aminobenzoate degradation: 1, 2
- Tropane, piperidine and pyridine alkaloid biosynthesis: 1, 0
- Nucleotide salvage pathway: 1, 1
- Phosphonate and phosphinate metabolism: 1, 1
- Methane metabolism: 1, 0
- Glutathione metabolism: 1, 6
- beta-Alanine metabolism: 1, 1
- Nitrogen metabolism: 1, 0
- Benzoate degradation: 1, 2
- Tetrahydrobiopterin metabolism: 1, 1
- Aminophosphonate metabolism: 1, 1
- Lipoate metabolism: 1, 1

Biomass reaction biomass525: 0.0078094 acyl carrier protein + 0.092476 Peptidoglycan polymer (n subunits) + 0.50006 L-alanine + 0.0078094 S-Adenosyl-L-methionine + 0.28827 L-argininium(1+) + 0.23468 L-asparagine + 0.23468 L-aspartate(1-) + 40.1701 ATP + 0.0078094 calcium(2+) + 0.0078094 Chloride + 0.0078094 Coenzyme A + 0.0078094 Co2+ + 0.12988 CTP + 0.0078094 Cu2+ + 0.08898 L-cysteine + 0.011747 dATP + 0.011747 dCTP + 0.011747 dGTP + DNA replication + 0.011747 dTTP + 0.0078094 Flavin adenine dinucleotide oxidized + 0.0078094 Fe2+ + 0.0078094 Fe3+ + 0.25601 L-glutamine + 0.25601 L-glutamate(1-) + 0.5958 Glycine + 0.2091 GTP + 34.7965 Water + 0.092623 L-histidine + 0.28255 L-isoleucine + 0.0078094 potassium + 0.43866 L-leucine + 0.33355 L-lysinium(1+) + 0.14934 L-methionine + 0.0078094 magnesium + 0.0078094 Mn2+ + 0.0078094 Nicotinamide adenine dinucleotide + 0.0078094 Nicotinamide adenine dinucleotide phosphate + 0.18056 L-phenylalanine + 0.21543 L-proline + Protein biosynthesis + 0.0078094 Pyridoxal 5-phosphate + 0.0078094 Riboflavin + RNA transcription + 0.2097 L-serine + 0.0078094 sulfate + 0.24665 L-threonine + 0.055157 L-tryptophan + 0.13425 L-tyrosine + 0.092476 Undecaprenyl diphosphate + 0.14027 UTP + 0.4116 L-valine + 0.0078094 Zinc => 0.092476 Peptidoglycan polymer (n-1 subunits) + 40 ADP + 0.0078094 apoprotein + Produced biomass + 40 proton + 39.9922 hydrogenphosphate + 0.6024 Diphosphate